One subsystem of miBC2022_Anaerotardibacter_muris_CLA_AA_M13-draft (thh32/MiMiC2), a genome-scale metabolic model of an organism or community that the file does not name: 3 reactions and 1 gene.

- NAD + D-erythro-3-Methylmalate → CO2 + NADH + 2-Oxobutyrate in the cytosol. (2R,3S)-3-methylmalate:NAD+ oxidoreductase (EC 1.1.1.85), encoded by NODE_3_length_236490_cov_50.923722_65044_66069. KEGG R00994; MetaNetX MNXR106779.
- NAD + 3-Isopropylmalate ⇌ H+ + NADH + 2-isopropyl-3-oxosuccinate in the cytosol. 3-Isopropylmalate:NAD+ oxidoreductase (EC 1.1.1.85), encoded by NODE_3_length_236490_cov_50.923722_65044_66069. KEGG R04426; MetaNetX MNXR100878.
- NAD + 3-Isopropylmalate → CO2 + NADH + 4MOP in the cytosol. 3-isopropylmalate dehydrogenase (EC 1.1.1.85), encoded by NODE_3_length_236490_cov_50.923722_65044_66069. KEGG R10052; MetaNetX MNXR113436.

Subsystem: aliphatic glucosinolate biosynthesis, side chain elongation cycle